Pathway: Sulfur cycle - Pseudomonas muyukensis
KEGG pathway pmuy01320
Organism: Pseudomonas muyukensis (Prokaryotes > Bacteria > other Gammaproteobacteria > Pseudomonas)
Derived from the reference map by orthology, which does not show that the pathway is active here.
Class: Pathway map

[Assimilatory sulfate reduction, sulfate => H2S (module M00176, complete in this genome)]
(1) Sulfate => Adenylyl sulfate. ATP + Sulfate <=> Diphosphate + Adenylyl sulfate (R00529, EC 2.7.7.4). Catalysed by bifunctional enzyme CysN/CysC: cysN (KSS95_07555); sulfate adenylyltransferase subunit 2: cysD (KSS95_07550).
(2) Adenylyl sulfate => 3'-Phosphoadenylyl sulfate. ATP + Adenylyl sulfate <=> ADP + 3'-Phosphoadenylyl sulfate (R00509, EC 2.7.1.25). Catalysed by bifunctional enzyme CysN/CysC: cysN.
(3) 3'-Phosphoadenylyl sulfate => Sulfite. Thioredoxin + 3'-Phosphoadenylyl sulfate <=> Thioredoxin disulfide + Sulfite + Adenosine 3',5'-bisphosphate (R02021, EC 1.8.4.8). Catalysed by phosphoadenosine phosphosulfate reductase: KSS95_18290.
(4) Sulfite => Hydrogen sulfide. Hydrogen sulfide + 3 NADP+ + 3 H2O <=> Sulfite + 3 NADPH + 3 H+ (R00858, EC 1.8.1.2). Catalysed by sulfite reductase (NADPH) flavoprotein alpha-component: KSS95_09490, KSS95_23150; sulfite reductase (NADPH) hemoprotein beta-component: KSS95_12425.

[Further reactions]
- Thiosulfate => Tetrathionate. 2 Thiosulfate + 2 Ferricytochrome c <=> Tetrathionate + 2 Ferrocytochrome c (R00029, EC 1.8.2.2). Catalysed by thiosulfate dehydrogenase: KSS95_13350.
- Hydrogen sulfide => L-Cysteine. O-Acetyl-L-serine + Hydrogen sulfide <=> L-Cysteine + Acetate (R00897, EC 2.5.1.47). Catalysed by cysteine synthase: cysK (KSS95_20820).

[Modules complete in this genome]
- Cysteine biosynthesis, serine => cysteine (M00021)
- Assimilatory sulfate reduction, sulfate => H2S (M00176)
